PlantCoreMetabolism v2.0.0 (cropsinsilico/tissue-specific-FBA-models): pentosephosphatepathway(non-oxidativebranch)
Organism: an organism or community that the file does not name
6 reactions.

- RIBULOSE-5P ⇌ XYLULOSE-5-PHOSPHATE in the cytoplasm. RIBULP3EPIM-RXN:ribulose phosphate 3-epimerase (EC 5.1.3.1), no gene assigned.
- Glyceraldehyde3-phosphate + D-SEDOHEPTULOSE-7-P ⇌ RIBOSE_5P + XYLULOSE-5-PHOSPHATE in the plastid. 1TRANSKETO-RXN:Transketolase (EC 2.2.1.1), no gene assigned.
- RIBOSE_5P ⇌ RIBULOSE-5P in the plastid. RIB5PISOM-RXN:Ribose 5-phosphate epimerase (EC 5.3.1.6), no gene assigned.
- RIBULOSE-5P ⇌ XYLULOSE-5-PHOSPHATE in the plastid. RIBULP3EPIM-RXN:ribulose phosphate 3-epimerase (EC 5.1.3.1), no gene assigned.
- ERYTHROSE-4P + XYLULOSE-5-PHOSPHATE ⇌ FRUCTOSE-6P + Glyceraldehyde3-phosphate in the plastid. 2TRANSKETO-RXN:Transketolase (EC 2.2.1.1), no gene assigned.
- Glyceraldehyde3-phosphate + D-SEDOHEPTULOSE-7-P ⇌ ERYTHROSE-4P + FRUCTOSE-6P in the plastid. TRANSALDOL-RXN:Transaldolase (EC 2.2.1.2), no gene assigned.